Fructose and mannose metabolism in Saccharomyces cerevisiae S288C
Subsystem of Model Exported from COBRA Toolbox (hongzhonglu/yeast_GEM_multi_omics_analysis), a genome-scale metabolic model of Saccharomyces cerevisiae S288C. It holds 5 reactions and 5 genes.

- D-mannose 1-phosphate + GTP + H+ -> diphosphate + GDP-alpha-D-mannose in the cytoplasm. mannose-1-phosphate guanylyltransferase, encoded by PSA1.
- D-mannose 1-phosphate <-> D-mannose 6-phosphate in the cytoplasm. phosphomannomutase, encoded by SEC53.
- D-mannose 6-phosphate <-> D-fructose 6-phosphate in the cytoplasm. mannose-6-phosphate isomerase, encoded by PMI40. alternative MetaNetX ID MNXR124423 (PR #220)
- ATP + D-fructose 6-phosphate -> ADP + beta-D-fructose 2,6-bisphosphate + H+ in the cytoplasm. 6-phosphofructo-2-kinase, encoded by PFK26 or PFK27.
- ATP + D-fructose 1-phosphate -> ADP + D-fructose 1,6-bisphosphate + H+ in the cytoplasm. fructose-1-phosphate kinase, no gene assigned.